Pinene, camphor and geraniol degradation - Salmonella enterica subsp. enterica serovar Bovismorbificans
KEGG pathway senb00907
Organism: Salmonella enterica subsp. enterica serovar Bovismorbificans (Prokaryotes > Bacteria > Enterobacteria > Salmonella)
Projected from a reference pathway through KEGG orthologs, so not all of it need apply to this organism.
Class: Metabolism > Metabolism of terpenoids and polyketides

Reactions
  Geraniol => Geranial. Geraniol + NADP+ <=> Geranial + NADPH + H+ (R03581, EC 1.1.1.183). Catalysed by alcohol/geraniol dehydrogenase (NADP+): BN855_45630.
  7-Methyl-3-oxo-6-octenoyl-CoA => 5-Methylhex-4-enoyl-CoA. 7-Methyl-3-oxo-6-octenoyl-CoA + CoA <=> 5-Methylhex-4-enoyl-CoA + Acetyl-CoA (R08091, EC 2.3.1.16). Catalysed by acetyl-CoA acyltransferase: fadI (BN855_24750), fadA (BN855_40530).
  (2E)-5-Methylhexa-2,4-dienoyl-CoA => 3-Hydroxy-5-methylhex-4-enoyl-CoA. (2E)-5-Methylhexa-2,4-dienoyl-CoA + H2O <=> 3-Hydroxy-5-methylhex-4-enoyl-CoA (R08093, EC 4.2.1.17). Catalysed by 3-hydroxyacyl-CoA dehydrogenase / enoyl-CoA hydratase / 3-hydroxybutyryl-CoA epimerase: fadJ (BN855_24740); 3-hydroxyacyl-CoA dehydrogenase / enoyl-CoA hydratase / 3-hydroxybutyryl-CoA epimerase / enoyl-CoA isomerase: fadB (BN855_40540).
  3-Hydroxy-5-methylhex-4-enoyl-CoA => 5-Methyl-3-oxo-4-hexenoyl-CoA. 3-Hydroxy-5-methylhex-4-enoyl-CoA + NAD+ <=> 5-Methyl-3-oxo-4-hexenoyl-CoA + NADH + H+ (R08094, EC 1.1.1.35). Catalysed by 3-hydroxyacyl-CoA dehydrogenase / enoyl-CoA hydratase / 3-hydroxybutyryl-CoA epimerase: fadJ; 3-hydroxyacyl-CoA dehydrogenase / enoyl-CoA hydratase / 3-hydroxybutyryl-CoA epimerase / enoyl-CoA isomerase: fadB.
  5-Methyl-3-oxo-4-hexenoyl-CoA => 3-Methylcrotonyl-CoA. 5-Methyl-3-oxo-4-hexenoyl-CoA + CoA <=> 3-Methylcrotonyl-CoA + Acetyl-CoA (R08095, EC 2.3.1.16). Catalysed by acetyl-CoA acyltransferase: fadI, fadA.
  cis-2-Methyl-5-isopropylhexa-2,5-dienoyl-CoA => 3-Hydroxy-2,6-dimethyl-5-methylene-heptanoyl-CoA. cis-2-Methyl-5-isopropylhexa-2,5-dienoyl-CoA + H2O <=> 3-Hydroxy-2,6-dimethyl-5-methylene-heptanoyl-CoA (R06411, EC 4.2.1.17). Catalysed by 3-hydroxyacyl-CoA dehydrogenase / enoyl-CoA hydratase / 3-hydroxybutyryl-CoA epimerase: fadJ; 3-hydroxyacyl-CoA dehydrogenase / enoyl-CoA hydratase / 3-hydroxybutyryl-CoA epimerase / enoyl-CoA isomerase: fadB.
  trans-2-Methyl-5-isopropylhexa-2,5-dienoyl-CoA => 3-Hydroxy-2,6-dimethyl-5-methylene-heptanoyl-CoA. trans-2-Methyl-5-isopropylhexa-2,5-dienoyl-CoA + H2O <=> 3-Hydroxy-2,6-dimethyl-5-methylene-heptanoyl-CoA (R06412, EC 4.2.1.17). Catalysed by 3-hydroxyacyl-CoA dehydrogenase / enoyl-CoA hydratase / 3-hydroxybutyryl-CoA epimerase: fadJ; 3-hydroxyacyl-CoA dehydrogenase / enoyl-CoA hydratase / 3-hydroxybutyryl-CoA epimerase / enoyl-CoA isomerase: fadB.
  Nerol => cis-Citral. Nerol + NADP+ <=> cis-Citral + NADPH + H+ (R08083, EC 1.1.1.183). Catalysed by alcohol/geraniol dehydrogenase (NADP+): BN855_45630.
